A KEGG organism pathway
Organism: Candidatus Bandiella numerosa (Prokaryotes > Bacteria > Alphaproteobacteria > Bandiella) (part 1 of 3)
Genes are placed on KEGG's reference pathway by orthology. The organism may not use every step.

Reaction sequence 1:
1. Acetyl-[acyl-carrier protein] + Malonyl-[acyl-carrier protein] <=> Acetoacetyl-[acp]. Acetyl-[acyl-carrier protein] + Malonyl-[acyl-carrier protein] <=> Acetoacetyl-[acp] + CO2 + Acyl-carrier protein (R04355, EC 2.3.1.179). Catalysed by 3-oxoacyl-[acyl-carrier-protein] synthase II: fabF (N3Z17_00660).
2. Acetoacetyl-[acp] <=> (3R)-3-Hydroxybutanoyl-[acyl-carrier protein]. (3R)-3-Hydroxybutanoyl-[acyl-carrier protein] + NADP+ <=> Acetoacetyl-[acp] + NADPH + H+ (R04533, EC 1.1.1.100). Catalysed by 3-oxoacyl-[acyl-carrier protein] reductase: fabG (N3Z17_02630).
3. (3R)-3-Hydroxybutanoyl-[acyl-carrier protein] <=> But-2-enoyl-[acyl-carrier protein]. (3R)-3-Hydroxybutanoyl-[acyl-carrier protein] <=> But-2-enoyl-[acyl-carrier protein] + H2O (R04428, EC 4.2.1.59). Catalysed by 3-hydroxyacyl-[acyl-carrier-protein] dehydratase: fabZ (N3Z17_03790).
4. But-2-enoyl-[acyl-carrier protein] <=> Butyryl-[acp]. Butyryl-[acp] + NAD+ <=> But-2-enoyl-[acyl-carrier protein] + NADH + H+ (R04429, EC 1.3.1.9). Catalysed by enoyl-[acyl-carrier protein] reductase I: N3Z17_01695. Alternatively: Butyryl-[acp] + NADP+ <=> But-2-enoyl-[acyl-carrier protein] + NADPH + H+ (R04430, EC 1.3.1.10). Catalysed by enoyl-[acyl-carrier protein] reductase I: N3Z17_01695.
5. Butyryl-[acp] + Malonyl-[acyl-carrier protein] <=> 3-Oxohexanoyl-[acp]. Butyryl-[acp] + Malonyl-[acyl-carrier protein] <=> 3-Oxohexanoyl-[acp] + CO2 + Acyl-carrier protein (R04952, EC 2.3.1.179). Catalysed by 3-oxoacyl-[acyl-carrier-protein] synthase II: fabF.
6. 3-Oxohexanoyl-[acp] <=> (3R)-3-Hydroxyhexanoyl-[acyl-carrier protein]. (3R)-3-Hydroxyhexanoyl-[acyl-carrier protein] + NADP+ <=> 3-Oxohexanoyl-[acp] + NADPH + H+ (R04953, EC 1.1.1.100). Catalysed by 3-oxoacyl-[acyl-carrier protein] reductase: fabG.
7. (3R)-3-Hydroxyhexanoyl-[acyl-carrier protein] <=> trans-Hex-2-enoyl-[acp]. (3R)-3-Hydroxyhexanoyl-[acyl-carrier protein] <=> trans-Hex-2-enoyl-[acp] + H2O (R04954, EC 4.2.1.59). Catalysed by 3-hydroxyacyl-[acyl-carrier-protein] dehydratase: fabZ.
8. trans-Hex-2-enoyl-[acp] <=> Hexanoyl-[acp]. Hexanoyl-[acp] + NAD+ <=> trans-Hex-2-enoyl-[acp] + NADH + H+ (R04955, EC 1.3.1.9). Catalysed by enoyl-[acyl-carrier protein] reductase I: N3Z17_01695. Alternatively: Hexanoyl-[acp] + NADP+ <=> trans-Hex-2-enoyl-[acp] + NADPH + H+ (R04956, EC 1.3.1.10). Catalysed by enoyl-[acyl-carrier protein] reductase I: N3Z17_01695.
9. Hexanoyl-[acp] + Malonyl-[acyl-carrier protein] <=> 3-Oxooctanoyl-[acp]. Hexanoyl-[acp] + Malonyl-[acyl-carrier protein] <=> 3-Oxooctanoyl-[acp] + CO2 + Acyl-carrier protein (R04957, EC 2.3.1.179). Catalysed by 3-oxoacyl-[acyl-carrier-protein] synthase II: fabF.
10. 3-Oxooctanoyl-[acp] <=> (3R)-3-Hydroxyoctanoyl-[acyl-carrier protein]. (3R)-3-Hydroxyoctanoyl-[acyl-carrier protein] + NADP+ <=> 3-Oxooctanoyl-[acp] + NADPH + H+ (R04536, EC 1.1.1.100). Catalysed by 3-oxoacyl-[acyl-carrier protein] reductase: fabG.
11. (3R)-3-Hydroxyoctanoyl-[acyl-carrier protein] <=> trans-Oct-2-enoyl-[acp]. (3R)-3-Hydroxyoctanoyl-[acyl-carrier protein] <=> trans-Oct-2-enoyl-[acp] + H2O (R04537, EC 4.2.1.59). Catalysed by 3-hydroxyacyl-[acyl-carrier-protein] dehydratase: fabZ.
12. trans-Oct-2-enoyl-[acp] <=> Octanoyl-[acp]. Octanoyl-[acp] + NAD+ <=> trans-Oct-2-enoyl-[acp] + NADH + H+ (R04958, EC 1.3.1.9). Catalysed by enoyl-[acyl-carrier protein] reductase I: N3Z17_01695. Alternatively: Octanoyl-[acp] + NADP+ <=> trans-Oct-2-enoyl-[acp] + NADPH + H+ (R04959, EC 1.3.1.10). Catalysed by enoyl-[acyl-carrier protein] reductase I: N3Z17_01695.
13. Octanoyl-[acp] + Malonyl-[acyl-carrier protein] <=> 3-Oxodecanoyl-[acp]. Octanoyl-[acp] + Malonyl-[acyl-carrier protein] <=> 3-Oxodecanoyl-[acp] + CO2 + Acyl-carrier protein (R04960, EC 2.3.1.179). Catalysed by 3-oxoacyl-[acyl-carrier-protein] synthase II: fabF.
14. 3-Oxodecanoyl-[acp] <=> (3R)-3-Hydroxydecanoyl-[acyl-carrier protein]. (3R)-3-Hydroxydecanoyl-[acyl-carrier protein] + NADP+ <=> 3-Oxodecanoyl-[acp] + NADPH (R04534, EC 1.1.1.100). Catalysed by 3-oxoacyl-[acyl-carrier protein] reductase: fabG.
15. (3R)-3-Hydroxydecanoyl-[acyl-carrier protein] <=> trans-Dec-2-enoyl-[acp]. (3R)-3-Hydroxydecanoyl-[acyl-carrier protein] <=> trans-Dec-2-enoyl-[acp] + H2O (R04535, EC 4.2.1.59). Catalysed by 3-hydroxyacyl-[acyl-carrier-protein] dehydratase: fabZ.
16. trans-Dec-2-enoyl-[acp] <=> Decanoyl-[acp]. Decanoyl-[acp] + NAD+ <=> trans-Dec-2-enoyl-[acp] + NADH + H+ (R04961, EC 1.3.1.9). Catalysed by enoyl-[acyl-carrier protein] reductase I: N3Z17_01695. Alternatively: Decanoyl-[acp] + NADP+ <=> trans-Dec-2-enoyl-[acp] + NADPH + H+ (R04962, EC 1.3.1.10). Catalysed by enoyl-[acyl-carrier protein] reductase I: N3Z17_01695.
17. Decanoyl-[acp] + Malonyl-[acyl-carrier protein] <=> 3-Oxododecanoyl-[acp]. Decanoyl-[acp] + Malonyl-[acyl-carrier protein] <=> 3-Oxododecanoyl-[acp] + CO2 + Acyl-carrier protein (R04963, EC 2.3.1.179). Catalysed by 3-oxoacyl-[acyl-carrier-protein] synthase II: fabF.
18. 3-Oxododecanoyl-[acp] <=> (3R)-3-Hydroxydodecanoyl-[acyl-carrier protein]. (3R)-3-Hydroxydodecanoyl-[acyl-carrier protein] + NADP+ <=> 3-Oxododecanoyl-[acp] + NADPH + H+ (R04964, EC 1.1.1.100). Catalysed by 3-oxoacyl-[acyl-carrier protein] reductase: fabG.
19. (3R)-3-Hydroxydodecanoyl-[acyl-carrier protein] <=> trans-Dodec-2-enoyl-[acp]. (3R)-3-Hydroxydodecanoyl-[acyl-carrier protein] <=> trans-Dodec-2-enoyl-[acp] + H2O (R04965, EC 4.2.1.59). Catalysed by 3-hydroxyacyl-[acyl-carrier-protein] dehydratase: fabZ.
20. trans-Dodec-2-enoyl-[acp] <=> Dodecanoyl-[acyl-carrier protein]. Dodecanoyl-[acyl-carrier protein] + NAD+ <=> trans-Dodec-2-enoyl-[acp] + NADH + H+ (R04724, EC 1.3.1.9). Catalysed by enoyl-[acyl-carrier protein] reductase I: N3Z17_01695. Alternatively: Dodecanoyl-[acyl-carrier protein] + NADP+ <=> trans-Dodec-2-enoyl-[acp] + NADPH + H+ (R04725, EC 1.3.1.10). Catalysed by enoyl-[acyl-carrier protein] reductase I: N3Z17_01695.
21. Dodecanoyl-[acyl-carrier protein] + Malonyl-[acyl-carrier protein] <=> 3-Oxotetradecanoyl-[acp]. Dodecanoyl-[acyl-carrier protein] + Malonyl-[acyl-carrier protein] <=> 3-Oxotetradecanoyl-[acp] + CO2 + Acyl-carrier protein (R04726, EC 2.3.1.179). Catalysed by 3-oxoacyl-[acyl-carrier-protein] synthase II: fabF.
22. 3-Oxotetradecanoyl-[acp] <=> (3R)-3-Hydroxytetradecanoyl-[acyl-carrier protein]. (3R)-3-Hydroxytetradecanoyl-[acyl-carrier protein] + NADP+ <=> 3-Oxotetradecanoyl-[acp] + NADPH + H+ (R04566, EC 1.1.1.100). Catalysed by 3-oxoacyl-[acyl-carrier protein] reductase: fabG.
23. (3R)-3-Hydroxytetradecanoyl-[acyl-carrier protein] <=> trans-Tetradec-2-enoyl-[acp]. (3R)-3-Hydroxytetradecanoyl-[acyl-carrier protein] <=> trans-Tetradec-2-enoyl-[acp] + H2O (R04568, EC 4.2.1.59). Catalysed by 3-hydroxyacyl-[acyl-carrier-protein] dehydratase: fabZ.
24. trans-Tetradec-2-enoyl-[acp] <=> Tetradecanoyl-[acp]. Tetradecanoyl-[acp] + NAD+ <=> trans-Tetradec-2-enoyl-[acp] + NADH + H+ (R04966, EC 1.3.1.9). Catalysed by enoyl-[acyl-carrier protein] reductase I: N3Z17_01695. Alternatively: Tetradecanoyl-[acp] + NADP+ <=> trans-Tetradec-2-enoyl-[acp] + NADPH + H+ (R04967, EC 1.3.1.10). Catalysed by enoyl-[acyl-carrier protein] reductase I: N3Z17_01695.
25. Tetradecanoyl-[acp] + Malonyl-[acyl-carrier protein] <=> 3-Oxohexadecanoyl-[acp]. Tetradecanoyl-[acp] + Malonyl-[acyl-carrier protein] <=> 3-Oxohexadecanoyl-[acp] + CO2 + Acyl-carrier protein (R04968, EC 2.3.1.179). Catalysed by 3-oxoacyl-[acyl-carrier-protein] synthase II: fabF.
26. 3-Oxohexadecanoyl-[acp] <=> (3R)-3-Hydroxypalmitoyl-[acyl-carrier protein]. (3R)-3-Hydroxypalmitoyl-[acyl-carrier protein] + NADP+ <=> 3-Oxohexadecanoyl-[acp] + NADPH + H+ (R04543, EC 1.1.1.100). Catalysed by 3-oxoacyl-[acyl-carrier protein] reductase: fabG.
27. (3R)-3-Hydroxypalmitoyl-[acyl-carrier protein] <=> trans-Hexadec-2-enoyl-[acp]. (3R)-3-Hydroxypalmitoyl-[acyl-carrier protein] <=> trans-Hexadec-2-enoyl-[acp] + H2O (R04544, EC 4.2.1.59). Catalysed by 3-hydroxyacyl-[acyl-carrier-protein] dehydratase: fabZ.
28. trans-Hexadec-2-enoyl-[acp] <=> Hexadecanoyl-[acp]. Hexadecanoyl-[acp] + NAD+ <=> trans-Hexadec-2-enoyl-[acp] + NADH + H+ (R04969, EC 1.3.1.9). Catalysed by enoyl-[acyl-carrier protein] reductase I: N3Z17_01695. Alternatively: Hexadecanoyl-[acp] + NADP+ <=> trans-Hexadec-2-enoyl-[acp] + NADPH + H+ (R04970, EC 1.3.1.10). Catalysed by enoyl-[acyl-carrier protein] reductase I: N3Z17_01695.

Reaction sequence 2:
1. Acetyl-CoA + Oxaloacetate <=> Citrate. Citrate + CoA <=> Acetyl-CoA + H2O + Oxaloacetate (R00351, EC 2.3.3.1). Catalysed by citrate synthase: N3Z17_00185.
2. Citrate <=> Isocitrate. Citrate <=> cis-Aconitate + H2O (R01325, EC 4.2.1.3). Catalysed by aconitate hydratase: acnA (N3Z17_01370). Then: Isocitrate <=> cis-Aconitate + H2O (R01900, EC 4.2.1.3). Catalysed by aconitate hydratase: acnA. Alternatively: Citrate <=> Isocitrate (R01324, EC 4.2.1.3). Catalysed by aconitate hydratase: acnA.
3. Isocitrate <=> 2-Oxoglutarate. Isocitrate + NADP+ <=> Oxalosuccinate + NADPH + H+ (R01899, EC 1.1.1.42). Catalysed by isocitrate dehydrogenase: N3Z17_00865. Then: Oxalosuccinate <=> 2-Oxoglutarate + CO2 (R00268, EC 1.1.1.42). Catalysed by isocitrate dehydrogenase: N3Z17_00865. Alternatively: Isocitrate + NADP+ <=> 2-Oxoglutarate + CO2 + NADPH + H+ (R00267, EC 1.1.1.42). Catalysed by isocitrate dehydrogenase: N3Z17_00865.
4. 2-Oxoglutarate + Enzyme N6-(lipoyl)lysine => [Dihydrolipoyllysine-residue succinyltransferase] S-succinyldihydrolipoyllysine. 2-Oxoglutarate + Thiamin diphosphate <=> 3-Carboxy-1-hydroxypropyl-ThPP + CO2 (R00621, EC 1.2.4.2). Catalysed by 2-oxoglutarate dehydrogenase E1 component: N3Z17_00450. Then: 3-Carboxy-1-hydroxypropyl-ThPP + Enzyme N6-(lipoyl)lysine <=> [Dihydrolipoyllysine-residue succinyltransferase] S-succinyldihydrolipoyllysine + Thiamin diphosphate (R03316, EC 1.2.4.2). Catalysed by 2-oxoglutarate dehydrogenase E1 component: N3Z17_00450. Alternatively: 2-Oxoglutarate + Enzyme N6-(lipoyl)lysine <=> [Dihydrolipoyllysine-residue succinyltransferase] S-succinyldihydrolipoyllysine + CO2 (R01700, EC 1.2.4.2). Catalysed by 2-oxoglutarate dehydrogenase E1 component: N3Z17_00450.
5. [Dihydrolipoyllysine-residue succinyltransferase] S-succinyldihydrolipoyllysine => Succinyl-CoA + Enzyme N6-(dihydrolipoyl)lysine. Succinyl-CoA + Enzyme N6-(dihydrolipoyl)lysine <=> CoA + [Dihydrolipoyllysine-residue succinyltransferase] S-succinyldihydrolipoyllysine (R02570, EC 2.3.1.61). Catalysed by 2-oxoglutarate dehydrogenase E2 component (dihydrolipoamide succinyltransferase): odhB (N3Z17_00445).
6. Enzyme N6-(dihydrolipoyl)lysine <=> Enzyme N6-(lipoyl)lysine. Enzyme N6-(dihydrolipoyl)lysine + NAD+ <=> Enzyme N6-(lipoyl)lysine + NADH + H+ (R07618, EC 1.8.1.4). Catalysed by dihydrolipoyl dehydrogenase: lpdA (N3Z17_00440), lpdA (N3Z17_00510).
7. Succinyl-CoA <=> Succinate. ATP + Succinate + CoA <=> ADP + Orthophosphate + Succinyl-CoA (R00405, EC 6.2.1.5). Catalysed by succinyl-CoA synthetase alpha subunit: sucD (N3Z17_02445); succinyl-CoA synthetase beta subunit: sucC (N3Z17_02450).
8. Succinate <=> Fumarate. Quinone + Succinate <=> Hydroquinone + Fumarate (R02164, EC 1.3.5.1). Catalysed by succinate dehydrogenase flavoprotein subunit: sdhA (N3Z17_02555); succinate dehydrogenase iron-sulfur subunit: N3Z17_01815; succinate dehydrogenase cytochrome b subunit: sdhC (N3Z17_02545); succinate dehydrogenase membrane anchor subunit: sdhD (N3Z17_02550).
9. Fumarate <=> (S)-Malate. (S)-Malate <=> Fumarate + H2O (R01082, EC 4.2.1.2). Catalysed by fumarate hydratase, class II: fumC (N3Z17_05320).
10. (S)-Malate <=> Oxaloacetate. (S)-Malate + NAD+ <=> Oxaloacetate + NADH + H+ (R00342, EC 1.1.1.37). Catalysed by malate dehydrogenase: mdh (N3Z17_00645).

Reaction sequence 3:
1. L-Aspartate <=> 4-Phospho-L-aspartate. ATP + L-Aspartate <=> ADP + 4-Phospho-L-aspartate (R00480, EC 2.7.2.4). Catalysed by aspartate kinase: N3Z17_05550.
2. 4-Phospho-L-aspartate <=> L-Aspartate 4-semialdehyde. L-Aspartate 4-semialdehyde + Orthophosphate + NADP+ <=> 4-Phospho-L-aspartate + NADPH + H+ (R02291, EC 1.2.1.11). Catalysed by aspartate-semialdehyde dehydrogenase: N3Z17_00210.
3. L-Aspartate 4-semialdehyde <=> (2S,4S)-4-Hydroxy-2,3,4,5-tetrahydrodipicolinate. L-Aspartate 4-semialdehyde + Pyruvate <=> (2S,4S)-4-Hydroxy-2,3,4,5-tetrahydrodipicolinate + H2O (R10147, EC 4.3.3.7). Catalysed by 4-hydroxy-tetrahydrodipicolinate synthase: dapA (N3Z17_01725).
4. (2S,4S)-4-Hydroxy-2,3,4,5-tetrahydrodipicolinate <=> 2,3,4,5-Tetrahydrodipicolinate. 2,3,4,5-Tetrahydrodipicolinate + NAD+ + H2O <=> (2S,4S)-4-Hydroxy-2,3,4,5-tetrahydrodipicolinate + NADH + H+ (R04198, EC 1.17.1.8). Catalysed by 4-hydroxy-tetrahydrodipicolinate reductase: dapB (N3Z17_01730). Alternatively: 2,3,4,5-Tetrahydrodipicolinate + NADP+ + H2O <=> (2S,4S)-4-Hydroxy-2,3,4,5-tetrahydrodipicolinate + NADPH + H+ (R04199, EC 1.17.1.8). Catalysed by 4-hydroxy-tetrahydrodipicolinate reductase: dapB.
5. 2,3,4,5-Tetrahydrodipicolinate <=> LL-2,6-Diaminoheptanedioate. LL-2,6-Diaminoheptanedioate + 2-Oxoglutarate <=> 2,3,4,5-Tetrahydrodipicolinate + L-Glutamate + H2O (R07613, EC 2.6.1.83). Catalysed by LL-diaminopimelate aminotransferase: N3Z17_01715.
6. LL-2,6-Diaminoheptanedioate <=> meso-2,6-Diaminoheptanedioate (R02735, EC 5.1.1.7). Catalysed by diaminopimelate epimerase: dapF (N3Z17_01720).
7. meso-2,6-Diaminoheptanedioate <=> L-Lysine. meso-2,6-Diaminoheptanedioate <=> L-Lysine + CO2 (R00451, EC 4.1.1.20). Catalysed by diaminopimelate decarboxylase: lysA (N3Z17_05555).

Reaction sequence 4:
1. ADP <=> dADP. dADP + Thioredoxin disulfide + H2O <=> Thioredoxin + ADP (R02017, EC 1.17.4.1). Catalysed by ribonucleoside-diphosphate reductase alpha chain: N3Z17_02540; ribonucleoside-diphosphate reductase beta chain: N3Z17_03285.
2. dADP <=> dATP. ATP + dADP <=> ADP + dATP (R01137, EC 2.7.4.6). Catalysed by nucleoside-diphosphate kinase: ndk (N3Z17_01685).
3. New starting compound: GDP <=> dGDP. dGDP + Thioredoxin disulfide + H2O <=> GDP + Thioredoxin (R02019, EC 1.17.4.1). Catalysed by ribonucleoside-diphosphate reductase alpha chain: N3Z17_02540; ribonucleoside-diphosphate reductase beta chain: N3Z17_03285.
4. dGDP <=> dGTP. ATP + dGDP <=> ADP + dGTP (R01857, EC 2.7.4.6). Catalysed by nucleoside-diphosphate kinase: ndk.
5. New starting compound: CDP <=> dCDP. dCDP + Thioredoxin disulfide + H2O <=> Thioredoxin + CDP (R02024, EC 1.17.4.1). Catalysed by ribonucleoside-diphosphate reductase alpha chain: N3Z17_02540; ribonucleoside-diphosphate reductase beta chain: N3Z17_03285.
6. dCDP <=> dCTP. ATP + dCDP <=> ADP + dCTP (R02326, EC 2.7.4.6). Catalysed by nucleoside-diphosphate kinase: ndk.
7. New starting compound: UDP <=> dUDP. dUDP + Thioredoxin disulfide + H2O <=> Thioredoxin + UDP (R02018, EC 1.17.4.1). Catalysed by ribonucleoside-diphosphate reductase alpha chain: N3Z17_02540; ribonucleoside-diphosphate reductase beta chain: N3Z17_03285.
8. dUDP <=> dUTP. ATP + dUDP <=> ADP + dUTP (R02331, EC 2.7.4.6). Catalysed by nucleoside-diphosphate kinase: ndk.

Reaction sequence 5:
1. D-Fructose 6-phosphate <=> D-Glucosamine 6-phosphate. L-Glutamine + D-Fructose 6-phosphate <=> L-Glutamate + D-Glucosamine 6-phosphate (R00768, EC 2.6.1.16). Catalysed by glutamine---fructose-6-phosphate transaminase (isomerizing): glmS (N3Z17_00325).
2. D-Glucosamine 6-phosphate <=> alpha-D-Glucosamine 1-phosphate. alpha-D-Glucosamine 1-phosphate <=> D-Glucosamine 6-phosphate (R02060, EC 5.4.2.10). Catalysed by phosphoglucosamine mutase: glmM (N3Z17_00025).
3. alpha-D-Glucosamine 1-phosphate <=> N-Acetyl-alpha-D-glucosamine 1-phosphate. Acetyl-CoA + alpha-D-Glucosamine 1-phosphate <=> CoA + N-Acetyl-alpha-D-glucosamine 1-phosphate (R05332, EC 2.3.1.157). Catalysed by bifunctional UDP-N-acetylglucosamine pyrophosphorylase / glucosamine-1-phosphate N-acetyltransferase: glmU (N3Z17_06510).
4. N-Acetyl-alpha-D-glucosamine 1-phosphate <=> UDP-N-acetyl-alpha-D-glucosamine. UTP + N-Acetyl-alpha-D-glucosamine 1-phosphate <=> Diphosphate + UDP-N-acetyl-alpha-D-glucosamine (R00416, EC 2.7.7.23). Catalysed by bifunctional UDP-N-acetylglucosamine pyrophosphorylase / glucosamine-1-phosphate N-acetyltransferase: glmU.
5. UDP-N-acetyl-alpha-D-glucosamine <=> UDP-N-acetyl-3-(1-carboxyvinyl)-D-glucosamine. Phosphoenolpyruvate + UDP-N-acetyl-alpha-D-glucosamine <=> UDP-N-acetyl-3-(1-carboxyvinyl)-D-glucosamine + Orthophosphate (R00660, EC 2.5.1.7). Catalysed by UDP-N-acetylglucosamine 1-carboxyvinyltransferase: murA (N3Z17_06665).
6. UDP-N-acetyl-3-(1-carboxyvinyl)-D-glucosamine <=> UDP-N-acetylmuramate. UDP-N-acetylmuramate + NAD+ <=> UDP-N-acetyl-3-(1-carboxyvinyl)-D-glucosamine + NADH + H+ (R03191, EC 1.3.1.98). Catalysed by UDP-N-acetylmuramate dehydrogenase: murB (N3Z17_00810). Alternatively: UDP-N-acetylmuramate + NADP+ <=> UDP-N-acetyl-3-(1-carboxyvinyl)-D-glucosamine + NADPH + H+ (R03192, EC 1.3.1.98). Catalysed by UDP-N-acetylmuramate dehydrogenase: murB.

Reaction sequence 6:
1. UDP <=> dUDP. Reaction R02018 (N3Z17_02540, N3Z17_03285), as in step 7 of reaction sequence 4.
2. dUDP <=> dUTP. Reaction R02331 (ndk), as in step 8 of reaction sequence 4.
3. dUTP <=> dUMP. dUTP + H2O <=> dUMP + Diphosphate (R02100, EC 3.6.1.23). Catalysed by dUTP diphosphatase: dut (N3Z17_02500).
4. dUMP <=> dTMP. 5,10-Methylenetetrahydrofolate + dUMP + NADPH + H+ <=> Tetrahydrofolate + dTMP + NADP+ (R06613, EC 2.1.1.148). Catalysed by thymidylate synthase (FAD): thyX (N3Z17_02620).
5. dTMP <=> dTDP. ATP + dTMP <=> ADP + dTDP (R02094, EC 2.7.4.9). Catalysed by dTMP kinase: tmk (N3Z17_03315).
6. dTDP <=> dTTP. ATP + dTDP <=> ADP + dTTP (R02093, EC 2.7.4.6). Catalysed by nucleoside-diphosphate kinase: ndk.

Reaction sequence 7:
1. IMP <=> Xanthosine 5'-phosphate. IMP + NAD+ + H2O <=> Xanthosine 5'-phosphate + NADH + H+ (R01130, EC 1.1.1.205). Catalysed by IMP dehydrogenase: N3Z17_06530.
2. Xanthosine 5'-phosphate <=> GMP. ATP + Xanthosine 5'-phosphate + Ammonia <=> AMP + Diphosphate + GMP (R01230, EC 6.3.5.2). Catalysed by GMP synthase (glutamine-hydrolysing): guaA (N3Z17_06535). Alternatively: ATP + Xanthosine 5'-phosphate + L-Glutamine + H2O <=> AMP + Diphosphate + GMP + L-Glutamate (R01231, EC 6.3.5.2). Catalysed by GMP synthase (glutamine-hydrolysing): guaA.
3. GMP <=> GDP. ATP + GMP <=> ADP + GDP (R00332, EC 2.7.4.8). Catalysed by guanylate kinase: gmk (N3Z17_00315).
4. GDP <=> GTP. ATP + GDP <=> ADP + GTP (R00330, EC 2.7.4.6). Catalysed by nucleoside-diphosphate kinase: ndk.

Reaction sequence 8:
1. UMP <=> UDP. ATP + UMP <=> ADP + UDP (R00158, EC 2.7.4.22). Catalysed by uridylate kinase: pyrH (N3Z17_01740).
2. UDP <=> UTP. ATP + UDP <=> ADP + UTP (R00156, EC 2.7.4.6). Catalysed by nucleoside-diphosphate kinase: ndk.
3. UTP <=> CTP. ATP + UTP + Ammonia <=> ADP + Orthophosphate + CTP (R00571, EC 6.3.4.2). Catalysed by CTP synthase: N3Z17_06335. Alternatively: ATP + UTP + L-Glutamine + H2O <=> ADP + Orthophosphate + CTP + L-Glutamate (R00573, EC 6.3.4.2). Catalysed by CTP synthase: N3Z17_06335.
4. CTP <=> CDP. ATP + CDP <=> ADP + CTP (R00570, EC 2.7.4.6). Catalysed by nucleoside-diphosphate kinase: ndk.

Reaction sequence 9:
1. D-Fructose 6-phosphate + D-Glyceraldehyde 3-phosphate <=> D-Erythrose 4-phosphate + D-Xylulose 5-phosphate (R01067, EC 2.2.1.1). Catalysed by transketolase: tkt (N3Z17_03005).
2. D-Erythrose 4-phosphate + D-Fructose 6-phosphate <=> Sedoheptulose 7-phosphate + D-Glyceraldehyde 3-phosphate. Sedoheptulose 7-phosphate + D-Glyceraldehyde 3-phosphate <=> D-Erythrose 4-phosphate + D-Fructose 6-phosphate (R08575, EC 2.2.1.2). Catalysed by transaldolase: fsa (N3Z17_06095).
3. Sedoheptulose 7-phosphate + D-Glyceraldehyde 3-phosphate <=> D-Ribose 5-phosphate + D-Xylulose 5-phosphate (R01641, EC 2.2.1.1). Catalysed by transketolase: tkt.
4. D-Xylulose 5-phosphate <=> D-Ribulose 5-phosphate. D-Ribulose 5-phosphate <=> D-Xylulose 5-phosphate (R01529, EC 5.1.3.1). Catalysed by ribulose-phosphate 3-epimerase: rpe (N3Z17_02370).
5. D-Ribulose 5-phosphate <=> D-Ribose 5-phosphate. D-Ribose 5-phosphate <=> D-Ribulose 5-phosphate (R01056, EC 5.3.1.6). Catalysed by ribose 5-phosphate isomerase B: rpiB (N3Z17_05385).

Reaction sequence 10:
1. Pimeloyl-[acyl-carrier protein] <=> 8-Amino-7-oxononanoate. Pimeloyl-[acyl-carrier protein] + L-Alanine <=> 8-Amino-7-oxononanoate + Acyl-carrier protein + CO2 (R10124, EC 2.3.1.47). Catalysed by 8-amino-7-oxononanoate synthase: N3Z17_02290.
2. New starting compound: Pimeloyl-CoA <=> 8-Amino-7-oxononanoate. Pimeloyl-CoA + L-Alanine <=> 8-Amino-7-oxononanoate + CoA + CO2 (R03210, EC 2.3.1.47). Catalysed by 8-amino-7-oxononanoate synthase: N3Z17_02290.
3. 8-Amino-7-oxononanoate <=> 7,8-Diaminononanoate. S-Adenosyl-L-methionine + 8-Amino-7-oxononanoate <=> S-Adenosyl-4-methylthio-2-oxobutanoate + 7,8-Diaminononanoate (R03231, EC 2.6.1.62). Catalysed by adenosylmethionine---8-amino-7-oxononanoate aminotransferase: bioA (N3Z17_02300).
4. 7,8-Diaminononanoate <=> Dethiobiotin. ATP + 7,8-Diaminononanoate + CO2 <=> ADP + Orthophosphate + Dethiobiotin (R03182, EC 6.3.3.3). Catalysed by dethiobiotin synthetase: bioD (N3Z17_02280).
5. Dethiobiotin <=> Biotin. Dethiobiotin + Sulfur donor + 2 S-Adenosyl-L-methionine + 2 e- + 2 H+ <=> Biotin + 2 L-Methionine + 2 5'-Deoxyadenosine (R01078, EC 2.8.1.6). Catalysed by biotin synthase: bioB (N3Z17_02295).

Reaction sequence 11:
1. Octanoyl-[acp] <=> [Lipoyl-carrier protein E2]-N6-octanoyl-L-lysine. Octanoyl-[acp] + Lipoyl-carrier protein E2 <=> [Lipoyl-carrier protein E2]-N6-octanoyl-L-lysine + Acyl-carrier protein (R12427, EC 2.3.1.181). Catalysed by lipoyl(octanoyl) transferase: lipB (N3Z17_03155).
2. [Lipoyl-carrier protein E2]-N6-octanoyl-L-lysine <=> Enzyme N6-(dihydrolipoyl)lysine. [Lipoyl-carrier protein E2]-N6-octanoyl-L-lysine + [Fe-S] cluster scaffold protein carrying a [4Fe-4S]2+ cluster + 2 S-Adenosyl-L-methionine + 2 Reduced [2Fe-2S] ferredoxin + 8 H+ <=> Enzyme N6-(dihydrolipoyl)lysine + [Fe-S] cluster scaffold protein + 2 Hydrogen sulfide + 4 Fe2+ + 2 L-Methionine + 2 5'-Deoxyadenosine + 2 Oxidized [2Fe-2S] ferredoxin (R12423, EC 2.8.1.8). Catalysed by lipoyl synthase: lipA (N3Z17_03715).
3. From the substrate of step 1: Octanoyl-[acp] <=> [Glycine cleavage system H]-N6-octanoyl-L-lysine. Octanoyl-[acp] + Glycine cleavage system H <=> [Glycine cleavage system H]-N6-octanoyl-L-lysine + Acyl-carrier protein (R12428, EC 2.3.1.181). Catalysed by lipoyl(octanoyl) transferase: lipB.
4. [Glycine cleavage system H]-N6-octanoyl-L-lysine <=> Dihydrolipoylprotein. [Glycine cleavage system H]-N6-octanoyl-L-lysine + [Fe-S] cluster scaffold protein carrying a [4Fe-4S]2+ cluster + 2 S-Adenosyl-L-methionine + 2 Reduced [2Fe-2S] ferredoxin + 8 H+ <=> Dihydrolipoylprotein + [Fe-S] cluster scaffold protein + 2 Hydrogen sulfide + 4 Fe2+ + 2 L-Methionine + 2 5'-Deoxyadenosine + 2 Oxidized [2Fe-2S] ferredoxin (R12424, EC 2.8.1.8). Catalysed by lipoyl synthase: lipA.

Reaction sequence 12:
1. 5-(2-Hydroxyethyl)-4-methylthiazole <=> 4-Methyl-5-(2-phosphooxyethyl)thiazole. ATP + 5-(2-Hydroxyethyl)-4-methylthiazole <=> ADP + 4-Methyl-5-(2-phosphooxyethyl)thiazole (R04448, EC 2.7.1.50). Catalysed by hydroxyethylthiazole kinase: thiM (N3Z17_01525).
2. New starting compound: 4-Amino-5-hydroxymethyl-2-methylpyrimidine <=> 4-Amino-2-methyl-5-(phosphooxymethyl)pyrimidine. ATP + 4-Amino-5-hydroxymethyl-2-methylpyrimidine <=> ADP + 4-Amino-2-methyl-5-(phosphooxymethyl)pyrimidine (R03471, EC 2.7.1.49). Catalysed by hydroxymethylpyrimidine/phosphomethylpyrimidine kinase: thiD (N3Z17_01540).
3. 4-Amino-2-methyl-5-(phosphooxymethyl)pyrimidine <=> 4-Amino-5-hydroxymethyl-2-methylpyrimidine diphosphate. ATP + 4-Amino-2-methyl-5-(phosphooxymethyl)pyrimidine <=> ADP + 4-Amino-5-hydroxymethyl-2-methylpyrimidine diphosphate (R04509, EC 2.7.4.7). Catalysed by hydroxymethylpyrimidine/phosphomethylpyrimidine kinase: thiD.
4. 4-Amino-5-hydroxymethyl-2-methylpyrimidine diphosphate + 4-Methyl-5-(2-phosphooxyethyl)thiazole <=> Thiamin monophosphate. 4-Amino-5-hydroxymethyl-2-methylpyrimidine diphosphate + 4-Methyl-5-(2-phosphooxyethyl)thiazole <=> Diphosphate + Thiamin monophosphate (R03223, EC 2.5.1.3). Catalysed by thiamine-phosphate pyrophosphorylase: thiE (N3Z17_01530).

Reaction sequence 13:
1. D-Fructose 6-phosphate <=> D-Mannose 6-phosphate. D-Mannose 6-phosphate <=> D-Fructose 6-phosphate (R00772, EC 5.3.1.8). Catalysed by mannose-1-phosphate guanylyltransferase / mannose-6-phosphate isomerase: N3Z17_01510.
2. D-Mannose 6-phosphate <=> D-Mannose 1-phosphate (R01818, EC 5.4.2.8). Catalysed by phosphomannomutase: N3Z17_06670.
3. D-Mannose 1-phosphate <=> GDP-mannose. GTP + D-Mannose 1-phosphate <=> Diphosphate + GDP-mannose (R00885, EC 2.7.7.13). Catalysed by mannose-1-phosphate guanylyltransferase / mannose-6-phosphate isomerase: N3Z17_01510.

Reaction sequence 14:
1. L-Glutamate <=> gamma-L-Glutamyl-L-cysteine. ATP + L-Glutamate + L-Cysteine <=> ADP + Orthophosphate + gamma-L-Glutamyl-L-cysteine (R00894, EC 6.3.2.2). Catalysed by glutamate---cysteine ligase: gshA (N3Z17_06780).
2. gamma-L-Glutamyl-L-cysteine <=> Glutathione. ATP + gamma-L-Glutamyl-L-cysteine + Glycine <=> ADP + Orthophosphate + Glutathione (R00497, EC 6.3.2.3). Catalysed by glutathione synthase: gshB (N3Z17_00320).

Reaction sequence 15:
1. (S)-Malate <=> Pyruvate + CO2. (S)-Malate + NADP+ <=> Pyruvate + CO2 + NADPH + H+ (R00216, EC 1.1.1.40). Catalysed by malate dehydrogenase (oxaloacetate-decarboxylating)(NADP+): N3Z17_03740, N3Z17_05665.
2. Pyruvate <=> Phosphoenolpyruvate. ATP + Pyruvate + Orthophosphate <=> AMP + Phosphoenolpyruvate + Diphosphate (R00206, EC 2.7.9.1). Catalysed by pyruvate, orthophosphate dikinase: ppdK (N3Z17_00850).

Reaction sequence 16 (genes listed for only part of it):
1. CO2 + D-Ribulose 1,5-bisphosphate <=> 3-Phospho-D-glycerate. Reaction R00024. No gene is listed for this step.
2. 3-Phospho-D-glycerate <=> 3-Phospho-D-glyceroyl phosphate. ATP + 3-Phospho-D-glycerate <=> ADP + 3-Phospho-D-glyceroyl phosphate (R01512, EC 2.7.2.3). Catalysed by phosphoglycerate kinase: N3Z17_02915.
3. 3-Phospho-D-glyceroyl phosphate <=> D-Glyceraldehyde 3-phosphate. D-Glyceraldehyde 3-phosphate + Orthophosphate + NAD+ <=> 3-Phospho-D-glyceroyl phosphate + NADH + H+ (R01061, EC 1.2.1.12). Catalysed by glyceraldehyde 3-phosphate dehydrogenase (phosphorylating): gap (N3Z17_02910).
4. D-Glyceraldehyde 3-phosphate <=> Glycerone phosphate (R01015, EC 5.3.1.1). Catalysed by triosephosphate isomerase (TIM): tpiA (N3Z17_02275).
5. D-Glyceraldehyde 3-phosphate + Glycerone phosphate <=> D-Fructose 1,6-bisphosphate. D-Fructose 1,6-bisphosphate <=> Glycerone phosphate + D-Glyceraldehyde 3-phosphate (R01068, EC 4.1.2.13). Catalysed by fructose-bisphosphate aldolase, class I: N3Z17_01390.
6. D-Fructose 1,6-bisphosphate <=> D-Fructose 6-phosphate. D-Fructose 1,6-bisphosphate + H2O <=> D-Fructose 6-phosphate + Orthophosphate (R00762, EC 3.1.3.11). Catalysed by fructose-1,6-bisphosphatase II / sedoheptulose-1,7-bisphosphatase: glpX (N3Z17_02375).
7. D-Fructose 6-phosphate + D-Glyceraldehyde 3-phosphate <=> D-Erythrose 4-phosphate + D-Xylulose 5-phosphate. Reaction R01067 (tkt), as in step 1 of reaction sequence 9.
8. D-Erythrose 4-phosphate + Glycerone phosphate <=> Sedoheptulose 1,7-bisphosphate. Sedoheptulose 1,7-bisphosphate <=> Glycerone phosphate + D-Erythrose 4-phosphate (R01829, EC 4.1.2.13). Catalysed by fructose-bisphosphate aldolase, class I: N3Z17_01390.
9. From the product of step 7: D-Erythrose 4-phosphate + D-Fructose 6-phosphate <=> Sedoheptulose 7-phosphate + D-Glyceraldehyde 3-phosphate. Reaction R08575 (fsa), as in step 2 of reaction sequence 9.
10. From the product of step 8: Sedoheptulose 1,7-bisphosphate <=> Sedoheptulose 7-phosphate. Sedoheptulose 1,7-bisphosphate + H2O <=> Sedoheptulose 7-phosphate + Orthophosphate (R01845, EC 3.1.3.11, 3.1.3.37). Catalysed by fructose-1,6-bisphosphatase II / sedoheptulose-1,7-bisphosphatase: glpX.
11. Sedoheptulose 7-phosphate + D-Glyceraldehyde 3-phosphate <=> D-Ribose 5-phosphate + D-Xylulose 5-phosphate. Reaction R01641 (tkt), as in step 3 of reaction sequence 9.
12. D-Ribose 5-phosphate <=> D-Ribulose 5-phosphate. Reaction R01056 (rpiB), as in step 5 of reaction sequence 9.
13. From the product of step 11: D-Xylulose 5-phosphate <=> D-Ribulose 5-phosphate. Reaction R01529 (rpe), as in step 4 of reaction sequence 9.
14. D-Ribulose 5-phosphate <=> D-Ribulose 1,5-bisphosphate. Reaction R01523. No gene is listed for this step.

Reaction sequence 17 (genes listed for only part of it):
1. GTP <=> Formamidopyrimidine nucleoside triphosphate. GTP + H2O <=> Formamidopyrimidine nucleoside triphosphate (R00428, EC 3.5.4.16). Catalysed by GTP cyclohydrolase IA: folE (N3Z17_03070).
2. Formamidopyrimidine nucleoside triphosphate <=> 2,5-Diaminopyrimidine nucleoside triphosphate. Formamidopyrimidine nucleoside triphosphate + H2O <=> 2,5-Diaminopyrimidine nucleoside triphosphate + Formate (R05046, EC 3.5.4.16). Catalysed by GTP cyclohydrolase IA: folE.
3. 2,5-Diaminopyrimidine nucleoside triphosphate <=> 2,5-Diamino-6-(5'-triphosphoryl-3',4'-trihydroxy-2'-oxopentyl)-amino-4-oxopyrimidine (R05048, EC 3.5.4.16). Catalysed by GTP cyclohydrolase IA: folE.
4. 2,5-Diamino-6-(5'-triphosphoryl-3',4'-trihydroxy-2'-oxopentyl)-amino-4-oxopyrimidine <=> 7,8-Dihydroneopterin 3'-triphosphate. 7,8-Dihydroneopterin 3'-triphosphate + H2O <=> 2,5-Diamino-6-(5'-triphosphoryl-3',4'-trihydroxy-2'-oxopentyl)-amino-4-oxopyrimidine (R04639, EC 3.5.4.16). Catalysed by GTP cyclohydrolase IA: folE.
5. 7,8-Dihydroneopterin 3'-triphosphate <=> Dihydroneopterin phosphate. Reaction R04638. No gene is listed for this step.
6. Dihydroneopterin phosphate <=> 7,8-Dihydroneopterin. Reaction R04621. No gene is listed for this step.
7. 7,8-Dihydroneopterin <=> 6-(Hydroxymethyl)-7,8-dihydropterin. 7,8-Dihydroneopterin <=> Glycolaldehyde + 6-(Hydroxymethyl)-7,8-dihydropterin (R03504, EC 4.1.2.25). Catalysed by 7,8-dihydroneopterin aldolase/epimerase/oxygenase: N3Z17_03705.
8. 6-(Hydroxymethyl)-7,8-dihydropterin <=> 6-Hydroxymethyl-7,8-dihydropterin diphosphate. ATP + 6-(Hydroxymethyl)-7,8-dihydropterin <=> AMP + 6-Hydroxymethyl-7,8-dihydropterin diphosphate (R03503, EC 2.7.6.3). Catalysed by 2-amino-4-hydroxy-6-hydroxymethyldihydropteridine diphosphokinase: folK (N3Z17_01975).
9. From the product of step 7: 6-(Hydroxymethyl)-7,8-dihydropterin <=> Dihydropteroate. 6-(Hydroxymethyl)-7,8-dihydropterin + 4-Aminobenzoate <=> Dihydropteroate + H2O (R03066, EC 2.5.1.15). Catalysed by dihydropteroate synthase: folP (N3Z17_06865).
10. From the product of step 8: 6-Hydroxymethyl-7,8-dihydropterin diphosphate <=> Dihydropteroate. 6-Hydroxymethyl-7,8-dihydropterin diphosphate + 4-Aminobenzoate <=> Diphosphate + Dihydropteroate (R03067, EC 2.5.1.15). Catalysed by dihydropteroate synthase: folP.

The pathway described above: Metabolic pathways - Candidatus Bandiella numerosa
KEGG pathway bnu01100
Class: Pathway map
